A KEGG organism pathway
Organism: Acaryochloris marina (Prokaryotes > Bacteria > Cyanobacteriota > Acaryochloris) (part 1 of 2)
Genes are placed on KEGG's reference pathway by orthology. The organism may not use every step.

[Reaction sequence 1]
Step 1: L-Glutamate => L-Glutamyl-tRNA(Glu). tRNA(Glu) + L-Glutamate + ATP <=> L-Glutamyl-tRNA(Glu) + Diphosphate + AMP (R05578, EC 6.1.1.17). Catalysed by glutamyl-tRNA synthetase: glnS (AM1_5128).
Step 2: L-Glutamyl-tRNA(Glu) => (S)-4-Amino-5-oxopentanoate. L-Glutamyl-tRNA(Glu) + NADPH + H+ <=> (S)-4-Amino-5-oxopentanoate + tRNA(Glu) + NADP+ (R04109, EC 1.2.1.70). Catalysed by glutamyl-tRNA reductase: hemA (AM1_5760).
Step 3: (S)-4-Amino-5-oxopentanoate => 5-Aminolevulinate. 5-Aminolevulinate <=> (S)-4-Amino-5-oxopentanoate (R02272, EC 5.4.3.8). Catalysed by glutamate-1-semialdehyde 2,1-aminomutase: hemL (AM1_0549), AM1_A0241.
Step 4: 5-Aminolevulinate => Porphobilinogen. 2 5-Aminolevulinate <=> Porphobilinogen + 2 H2O (R00036, EC 4.2.1.24). Catalysed by porphobilinogen synthase: hemB (AM1_3071), hemB (AM1_4803).
Step 5: Porphobilinogen => Hydroxymethylbilane. 4 Porphobilinogen + H2O <=> Hydroxymethylbilane + 4 Ammonia (R00084, EC 2.5.1.61). Catalysed by hydroxymethylbilane synthase: hemC (AM1_3944).
Step 6: Hydroxymethylbilane => Uroporphyrinogen III. Hydroxymethylbilane <=> Uroporphyrinogen III + H2O (R03165, EC 4.2.1.75). Catalysed by uroporphyrinogen-III synthase: hemD (AM1_1388); uroporphyrinogen III methyltransferase / synthase: AM1_4654.
Step 7: Uroporphyrinogen III => Coproporphyrinogen III. Uroporphyrinogen III <=> Coproporphyrinogen III + 4 CO2 (R03197, EC 4.1.1.37). Catalysed by uroporphyrinogen decarboxylase: hemE (AM1_6351).
Step 8: Coproporphyrinogen III => Protoporphyrinogen IX. Coproporphyrinogen III + Oxygen <=> Protoporphyrinogen IX + 2 CO2 + 2 H2O (R03220, EC 1.3.3.3). Catalysed by coproporphyrinogen III oxidase: hemF (AM1_0615). Alternatively: Coproporphyrinogen III + 2 S-Adenosyl-L-methionine <=> Protoporphyrinogen IX + 2 CO2 + 2 L-Methionine + 2 5'-Deoxyadenosine (R06895, EC 1.3.98.3). Catalysed by oxygen-independent coproporphyrinogen III oxidase: hemN (AM1_0467).
Step 9: Protoporphyrinogen IX => Protoporphyrin. Protoporphyrinogen IX + 3 Acceptor <=> Protoporphyrin + 3 Reduced acceptor (R12605, EC 1.3.99.-). Catalysed by protoporphyrinogen IX oxidase: AM1_2801.
Step 10: Protoporphyrin => Heme. Protoporphyrin + Fe2+ <=> Heme + 2 H+ (R00310, EC 4.98.1.1). Catalysed by protoporphyrin/coproporphyrin ferrochelatase: hemH (AM1_1959), hemH (AM1_C0107), hemH (AM1_C0204).

[Reaction sequence 2 (genes listed for only part of it)]
Step 1: Chorismate <=> Isochorismate (R01717, EC 5.4.4.2). Catalysed by menaquinone-specific isochorismate synthase: AM1_1109, menF (AM1_A0125).
Step 2: Isochorismate => 2-Succinyl-5-enolpyruvyl-6-hydroxy-3-cyclohexene-1-carboxylate. Isochorismate + 2-Oxoglutarate <=> 2-Succinyl-5-enolpyruvyl-6-hydroxy-3-cyclohexene-1-carboxylate + CO2 (R08165, EC 2.2.1.9). Catalysed by 2-succinyl-5-enolpyruvyl-6-hydroxy-3-cyclohexene-1-carboxylate synthase: menD (AM1_1108).
Step 3: 2-Succinyl-5-enolpyruvyl-6-hydroxy-3-cyclohexene-1-carboxylate => (1R,6R)-6-Hydroxy-2-succinylcyclohexa-2,4-diene-1-carboxylate. 2-Succinyl-5-enolpyruvyl-6-hydroxy-3-cyclohexene-1-carboxylate <=> (1R,6R)-6-Hydroxy-2-succinylcyclohexa-2,4-diene-1-carboxylate + Pyruvate (R08166, EC 4.2.99.20). Catalysed by 2-succinyl-6-hydroxy-2,4-cyclohexadiene-1-carboxylate synthase: AM1_4012.
Step 4: (1R,6R)-6-Hydroxy-2-succinylcyclohexa-2,4-diene-1-carboxylate => 2-Succinylbenzoate. 2-Succinylbenzoate + H2O <=> (1R,6R)-6-Hydroxy-2-succinylcyclohexa-2,4-diene-1-carboxylate (R04031, EC 4.2.1.113). Catalysed by o-succinylbenzoate synthase: menC (AM1_3753).
Step 5: 2-Succinylbenzoate => 2-Succinylbenzoyl-CoA. ATP + 2-Succinylbenzoate + CoA <=> AMP + Diphosphate + 2-Succinylbenzoyl-CoA (R04030, EC 6.2.1.26). Catalysed by o-succinylbenzoate---CoA ligase: menE (AM1_3754).
Step 6: 2-Succinylbenzoyl-CoA => 1,4-Dihydroxy-2-naphthoyl-CoA. 2-Succinylbenzoyl-CoA <=> 1,4-Dihydroxy-2-naphthoyl-CoA + H2O (R07263, EC 4.1.3.36). Catalysed by naphthoate synthase: menB (AM1_5258).
Step 7: 1,4-Dihydroxy-2-naphthoyl-CoA => 1,4-Dihydroxy-2-naphthoate. 1,4-Dihydroxy-2-naphthoyl-CoA + H2O <=> 1,4-Dihydroxy-2-naphthoate + CoA (R07262, EC 3.1.2.28). Catalysed by 1,4-dihydroxy-2-naphthoyl-CoA hydrolase: AM1_3146.
Step 8: 1,4-Dihydroxy-2-naphthoate => 2-Carboxy-1,4-naphthoquinone. Reaction R12254. No gene is listed for this step.
Step 9: 2-Carboxy-1,4-naphthoquinone + Phytyl diphosphate => 2-Phytyl-1,4-naphthoquinone. Phytyl diphosphate + 2-Carboxy-1,4-naphthoquinone <=> 2-Phytyl-1,4-naphthoquinone + Diphosphate + CO2 (R12255, EC 2.5.1.130). Catalysed by 2-carboxy-1,4-naphthoquinone phytyltransferase: menA (AM1_1110).
Step 10: 2-Phytyl-1,4-naphthoquinone => Demethylphylloquinol. 2-Phytyl-1,4-naphthoquinone + NADPH + H+ <=> Demethylphylloquinol + NADP+ (R11061, EC 1.6.5.12). Catalysed by demethylphylloquinone reductase: AM1_2697.
Step 11: Demethylphylloquinol => Phylloquinol. Demethylphylloquinol + S-Adenosyl-L-methionine <=> Phylloquinol + S-Adenosyl-L-homocysteine (R04994, EC 2.1.1.329). Catalysed by demethylphylloquinol methyltransferase: ubiE (AM1_3823).

[Reaction sequence 3]
Step 1: GTP => 2,5-Diamino-6-(5-phospho-D-ribosylamino)pyrimidin-4(3H)-one. GTP + 4 H2O <=> Formate + 2,5-Diamino-6-(5-phospho-D-ribosylamino)pyrimidin-4(3H)-one + 2 Orthophosphate (R00425, EC 3.5.4.25). Catalysed by 3,4-dihydroxy 2-butanone 4-phosphate synthase / GTP cyclohydrolase II: ribAB (AM1_0608).
Step 2: 2,5-Diamino-6-(5-phospho-D-ribosylamino)pyrimidin-4(3H)-one => 5-Amino-6-(5'-phosphoribosylamino)uracil. 2,5-Diamino-6-(5-phospho-D-ribosylamino)pyrimidin-4(3H)-one + H2O <=> 5-Amino-6-(5'-phosphoribosylamino)uracil + Ammonia (R03459, EC 3.5.4.26). Catalysed by diaminohydroxyphosphoribosylaminopyrimidine deaminase / 5-amino-6-(5-phosphoribosylamino)uracil reductase: ribD (AM1_3853).
Step 3: 5-Amino-6-(5'-phosphoribosylamino)uracil => 5-Amino-6-(5'-phospho-D-ribitylamino)uracil. 5-Amino-6-(5'-phospho-D-ribitylamino)uracil + NADP+ <=> 5-Amino-6-(5'-phosphoribosylamino)uracil + NADPH + H+ (R03458, EC 1.1.1.193). Catalysed by diaminohydroxyphosphoribosylaminopyrimidine deaminase / 5-amino-6-(5-phosphoribosylamino)uracil reductase: ribD.
Step 4: 5-Amino-6-(5'-phospho-D-ribitylamino)uracil => 5-Amino-6-(1-D-ribitylamino)uracil. 5-Amino-6-(5'-phospho-D-ribitylamino)uracil + H2O <=> 5-Amino-6-(1-D-ribitylamino)uracil + Orthophosphate (R07280, EC 3.1.3.104). Catalysed by FMN hydrolase / 5-amino-6-(5-phospho-D-ribitylamino)uracil phosphatase: AM1_2005.
Step 5: New starting compound: D-Ribulose 5-phosphate => L-3,4-Dihydroxybutan-2-one 4-phosphate. D-Ribulose 5-phosphate <=> L-3,4-Dihydroxybutan-2-one 4-phosphate + Formate (R07281, EC 4.1.99.12). Catalysed by 3,4-dihydroxy 2-butanone 4-phosphate synthase / GTP cyclohydrolase II: ribAB.
Step 6: 5-Amino-6-(1-D-ribitylamino)uracil + L-3,4-Dihydroxybutan-2-one 4-phosphate => 6,7-Dimethyl-8-(D-ribityl)lumazine. 5-Amino-6-(1-D-ribitylamino)uracil + L-3,4-Dihydroxybutan-2-one 4-phosphate <=> 6,7-Dimethyl-8-(D-ribityl)lumazine + 2 H2O + Orthophosphate (R04457, EC 2.5.1.78). Catalysed by 6,7-dimethyl-8-ribityllumazine synthase: ribH (AM1_1010).
Step 7: 6,7-Dimethyl-8-(D-ribityl)lumazine => Riboflavin. 2 6,7-Dimethyl-8-(D-ribityl)lumazine <=> Riboflavin + 5-Amino-6-(1-D-ribitylamino)uracil (R00066, EC 2.5.1.9). Catalysed by riboflavin synthase: ribC (AM1_1983).
Step 8: Riboflavin => FMN. ATP + Riboflavin <=> ADP + FMN (R00549, EC 2.7.1.26). Catalysed by riboflavin kinase / FMN adenylyltransferase: ribF (AM1_2652).
Step 9: FMN => FAD. ATP + FMN <=> Diphosphate + FAD (R00161, EC 2.7.7.2). Catalysed by riboflavin kinase / FMN adenylyltransferase: ribF.

[Reaction sequence 4]
Step 1: Phytyl diphosphate + Homogentisate => 2-Methyl-6-phytylquinol. Phytyl diphosphate + Homogentisate <=> 2-Methyl-6-phytylquinol + Diphosphate + CO2 (R07500, EC 2.5.1.115). Catalysed by homogentisate phytyltransferase / homogentisate geranylgeranyltransferase: AM1_4541.
Step 2: 2-Methyl-6-phytylquinol => 2,3-Dimethyl-5-phytylquinol. 2-Methyl-6-phytylquinol + S-Adenosyl-L-methionine <=> 2,3-Dimethyl-5-phytylquinol + S-Adenosyl-L-homocysteine (R07501, EC 2.1.1.295). Catalysed by MPBQ/MSBQ methyltransferase: AM1_4828.
Step 3: 2,3-Dimethyl-5-phytylquinol <=> gamma-Tocopherol (R07502, EC 5.5.1.24). Catalysed by tocopherol cyclase: AM1_2430.
Step 4: gamma-Tocopherol => alpha-Tocopherol. S-Adenosyl-L-methionine + gamma-Tocopherol <=> S-Adenosyl-L-homocysteine + alpha-Tocopherol (R07236, EC 2.1.1.95). Catalysed by tocopherol O-methyltransferase: AM1_4540.
Step 5: From the product of step 1: 2-Methyl-6-phytylquinol <=> delta-Tocopherol (R07503, EC 5.5.1.24). Catalysed by tocopherol cyclase: AM1_2430.
Step 6: delta-Tocopherol => beta-Tocopherol. delta-Tocopherol + S-Adenosyl-L-methionine <=> beta-Tocopherol + S-Adenosyl-L-homocysteine (R07504, EC 2.1.1.95). Catalysed by tocopherol O-methyltransferase: AM1_4540.
Step 7: From the substrate of step 1: Geranylgeranyl diphosphate + Homogentisate => 6-Geranylgeranyl-2-methylbenzene-1,4-diol. Geranylgeranyl diphosphate + Homogentisate <=> Diphosphate + 6-Geranylgeranyl-2-methylbenzene-1,4-diol + CO2 (R10708, EC 2.5.1.116). Catalysed by homogentisate phytyltransferase / homogentisate geranylgeranyltransferase: AM1_4541.
Step 8: 6-Geranylgeranyl-2-methylbenzene-1,4-diol => 6-Geranylgeranyl-2,3-dimethylbenzene-1,4-diol. S-Adenosyl-L-methionine + 6-Geranylgeranyl-2-methylbenzene-1,4-diol <=> S-Adenosyl-L-homocysteine + 6-Geranylgeranyl-2,3-dimethylbenzene-1,4-diol (R10710, EC 2.1.1.295). Catalysed by MPBQ/MSBQ methyltransferase: AM1_4828.
Step 9: 6-Geranylgeranyl-2,3-dimethylbenzene-1,4-diol => gamma-Tocotrienol. gamma-Tocotrienol <=> 6-Geranylgeranyl-2,3-dimethylbenzene-1,4-diol (R10624, EC 5.5.1.24). Catalysed by tocopherol cyclase: AM1_2430.
Step 10: gamma-Tocotrienol => alpha-Tocotrienol. S-Adenosyl-L-methionine + gamma-Tocotrienol <=> S-Adenosyl-L-homocysteine + alpha-Tocotrienol (R10491, EC 2.1.1.95). Catalysed by tocopherol O-methyltransferase: AM1_4540.
Step 11: From the product of step 7: 6-Geranylgeranyl-2-methylbenzene-1,4-diol => delta-Tocotrienol. delta-Tocotrienol <=> 6-Geranylgeranyl-2-methylbenzene-1,4-diol (R10623, EC 5.5.1.24). Catalysed by tocopherol cyclase: AM1_2430.
Step 12: delta-Tocotrienol => beta-Tocotrienol. S-Adenosyl-L-methionine + delta-Tocotrienol <=> S-Adenosyl-L-homocysteine + beta-Tocotrienol (R10492, EC 2.1.1.95). Catalysed by tocopherol O-methyltransferase: AM1_4540.

[Reaction sequence 5]
Step 1: UMP <=> UDP. ATP + UMP <=> ADP + UDP (R00158, EC 2.7.4.22). Catalysed by uridylate kinase: pyrH (AM1_6422).
Step 2: UDP <=> UTP. ATP + UDP <=> ADP + UTP (R00156, EC 2.7.4.6). Catalysed by nucleoside-diphosphate kinase: ndk (AM1_3733).
Step 3: UTP => CTP. ATP + UTP + Ammonia <=> ADP + Orthophosphate + CTP (R00571, EC 6.3.4.2). Catalysed by CTP synthase: pyrG (AM1_2914). Alternatively: ATP + UTP + L-Glutamine + H2O <=> ADP + Orthophosphate + CTP + L-Glutamate (R00573, EC 6.3.4.2). Catalysed by CTP synthase: pyrG.
Step 4: CTP <=> CDP. ATP + CDP <=> ADP + CTP (R00570, EC 2.7.4.6). Catalysed by nucleoside-diphosphate kinase: ndk.

[Reaction sequence 6]
Step 1: L-Aspartate => Iminoaspartate. L-Aspartate + Oxygen <=> Iminoaspartate + Hydrogen peroxide (R00481, EC 1.4.3.16). Catalysed by L-aspartate oxidase: nadB (AM1_3965).
Step 2: Iminoaspartate => Quinolinate. Quinolinate + 2 H2O + Orthophosphate <=> Iminoaspartate + Glycerone phosphate (R04292, EC 2.5.1.72). Catalysed by quinolinate synthase: nadA (AM1_1068).
Step 3: Quinolinate => Nicotinate D-ribonucleotide. Nicotinate D-ribonucleotide + Diphosphate + CO2 <=> Quinolinate + 5-Phospho-alpha-D-ribose 1-diphosphate (R03348, EC 2.4.2.19). Catalysed by nicotinate-nucleotide pyrophosphorylase (carboxylating): nadC (AM1_4618).
Step 4: Nicotinate D-ribonucleotide => Deamino-NAD+. ATP + Nicotinate D-ribonucleotide <=> Diphosphate + Deamino-NAD+ (R03005, EC 2.7.7.18). Catalysed by nicotinate-nucleotide adenylyltransferase: nadD (AM1_4897).
Step 5: Deamino-NAD+ => NAD+. ATP + Deamino-NAD+ + L-Glutamine + H2O <=> AMP + Diphosphate + NAD+ + L-Glutamate (R00257, EC 6.3.5.1). Catalysed by NAD+ synthase (glutamine-hydrolysing): nadE (AM1_4899).

[Reaction sequence 7]
Step 1: Pantothenate => D-4'-Phosphopantothenate. ATP + Pantothenate <=> ADP + D-4'-Phosphopantothenate (R03018, EC 2.7.1.33). Catalysed by type III pantothenate kinase: AM1_1159.
Step 2: D-4'-Phosphopantothenate => (R)-4'-Phosphopantothenoyl-L-cysteine. CTP + D-4'-Phosphopantothenate + L-Cysteine <=> CMP + Diphosphate + (R)-4'-Phosphopantothenoyl-L-cysteine (R04231, EC 6.3.2.5). Catalysed by phosphopantothenoylcysteine decarboxylase / phosphopantothenate---cysteine ligase: coaBC (AM1_0110).
Step 3: (R)-4'-Phosphopantothenoyl-L-cysteine => Pantetheine 4'-phosphate. (R)-4'-Phosphopantothenoyl-L-cysteine <=> Pantetheine 4'-phosphate + CO2 (R03269, EC 4.1.1.36). Catalysed by phosphopantothenoylcysteine decarboxylase / phosphopantothenate---cysteine ligase: coaBC.
Step 4: Pantetheine 4'-phosphate => Dephospho-CoA. ATP + Pantetheine 4'-phosphate <=> Diphosphate + Dephospho-CoA (R03035, EC 2.7.7.3). Catalysed by pantetheine-phosphate adenylyltransferase: coaD (AM1_4068).
Step 5: Dephospho-CoA => CoA. ATP + Dephospho-CoA <=> ADP + CoA (R00130, EC 2.7.1.24). Catalysed by dephospho-CoA kinase: coaE (AM1_2770).

[Reaction sequence 8]
Step 1: GTP => (8S)-3',8-Cyclo-7,8-dihydroguanosine 5'-triphosphate. GTP + S-Adenosyl-L-methionine + Reduced acceptor <=> (8S)-3',8-Cyclo-7,8-dihydroguanosine 5'-triphosphate + 5'-Deoxyadenosine + L-Methionine + Acceptor (R09394, EC 4.1.99.22). Catalysed by GTP 3',8-cyclase: moaA (AM1_5516).
Step 2: (8S)-3',8-Cyclo-7,8-dihydroguanosine 5'-triphosphate => Precursor Z. (8S)-3',8-Cyclo-7,8-dihydroguanosine 5'-triphosphate + H2O <=> Precursor Z + Diphosphate (R11372, EC 4.6.1.17). Catalysed by cyclic pyranopterin monophosphate synthase: moaC (AM1_0112).
Step 3: Precursor Z => Molybdopterin. Precursor Z + 2 Thiocarboxy-[sulfur-carrier protein] <=> Molybdopterin + 2 Sulfur-carrier protein (R09395, EC 2.8.1.12). Catalysed by molybdopterin synthase catalytic subunit: moaE (AM1_3089).
Step 4: Molybdopterin => Adenylated molybdopterin. ATP + Molybdopterin <=> Diphosphate + Adenylated molybdopterin (R09726, EC 2.7.7.75). Catalysed by molybdopterin adenylyltransferase: moaB (AM1_3822), AM1_F0100.
Step 5: Adenylated molybdopterin => Molybdoenzyme molybdenum cofactor. Adenylated molybdopterin + Molybdate <=> Molybdoenzyme molybdenum cofactor + AMP + H2O (R09735, EC 2.10.1.1). Catalysed by molybdopterin molybdotransferase: moeA (AM1_1382).

[Reaction sequence 9]
Step 1: Pimeloyl-[acyl-carrier protein] => 8-Amino-7-oxononanoate. Pimeloyl-[acyl-carrier protein] + L-Alanine <=> 8-Amino-7-oxononanoate + Acyl-carrier protein + CO2 (R10124, EC 2.3.1.47). Catalysed by 8-amino-7-oxononanoate synthase: AM1_0726, bioF (AM1_2296).
Step 2: New starting compound: Pimeloyl-CoA => 8-Amino-7-oxononanoate. Pimeloyl-CoA + L-Alanine <=> 8-Amino-7-oxononanoate + CoA + CO2 (R03210, EC 2.3.1.47). Catalysed by 8-amino-7-oxononanoate synthase: AM1_0726, bioF.
Step 3: 8-Amino-7-oxononanoate => 8-Amino-7-(carboxyamino)nonanoate. 8-Amino-7-oxononanoate + Protein lysine + CO2 <=> 8-Amino-7-(carboxyamino)nonanoate + [Protein]-(S)-2-amino-6-oxohexanoate (R12935, EC 2.6.1.121). Catalysed by 8-amino-7-oxononanoate carboxylating dehydrogenase: AM1_3508.
Step 4: 8-Amino-7-(carboxyamino)nonanoate => Dethiobiotin. 8-Amino-7-(carboxyamino)nonanoate + ATP <=> Dethiobiotin + ADP + Orthophosphate (R12934, EC 6.3.3.3). Catalysed by dethiobiotin synthetase: bioD (AM1_2626).
Step 5: Dethiobiotin => Biotin. Dethiobiotin + Sulfur donor + 2 S-Adenosyl-L-methionine + 2 e- + 2 H+ <=> Biotin + 2 L-Methionine + 2 5'-Deoxyadenosine (R01078, EC 2.8.1.6). Catalysed by biotin synthase: bioB (AM1_1733).

[Reaction sequence 10]
Step 1: IMP => N6-(1,2-Dicarboxyethyl)-AMP. GTP + IMP + L-Aspartate <=> GDP + Orthophosphate + N6-(1,2-Dicarboxyethyl)-AMP (R01135, EC 6.3.4.4). Catalysed by adenylosuccinate synthase: purA (AM1_5386).
Step 2: N6-(1,2-Dicarboxyethyl)-AMP => AMP. N6-(1,2-Dicarboxyethyl)-AMP <=> Fumarate + AMP (R01083, EC 4.3.2.2). Catalysed by adenylosuccinate lyase: purB (AM1_5164).
Step 3: AMP => ADP. ATP + AMP <=> 2 ADP (R00127, EC 2.7.4.3). Catalysed by adenylate kinase: adk (AM1_2414), adk (AM1_4715).
Step 4: ADP => ATP. ATP + NDP <=> ADP + Nucleoside triphosphate (R00331, EC 2.7.4.6). Catalysed by nucleoside-diphosphate kinase: ndk.

[Reaction sequence 11]
Step 1: Octanoyl-[acp] => [Lipoyl-carrier protein E2]-N6-octanoyl-L-lysine. Octanoyl-[acp] + Lipoyl-carrier protein E2 <=> [Lipoyl-carrier protein E2]-N6-octanoyl-L-lysine + Acyl-carrier protein (R12427, EC 2.3.1.181). Catalysed by lipoyl(octanoyl) transferase: lipB (AM1_3088).
Step 2: [Lipoyl-carrier protein E2]-N6-octanoyl-L-lysine => Enzyme N6-(dihydrolipoyl)lysine. [Lipoyl-carrier protein E2]-N6-octanoyl-L-lysine + [Fe-S] cluster scaffold protein carrying a [4Fe-4S]2+ cluster + 2 S-Adenosyl-L-methionine + 2 Reduced [2Fe-2S] ferredoxin + 8 H+ <=> Enzyme N6-(dihydrolipoyl)lysine + [Fe-S] cluster scaffold protein + 2 Hydrogen sulfide + 4 Fe2+ + 2 L-Methionine + 2 5'-Deoxyadenosine + 2 Oxidized [2Fe-2S] ferredoxin (R12423, EC 2.8.1.8). Catalysed by lipoyl synthase: lipA (AM1_1698), lipA (AM1_3776).
Step 3: From the substrate of step 1: Octanoyl-[acp] => [Glycine cleavage system H]-N6-octanoyl-L-lysine. Octanoyl-[acp] + Glycine cleavage system H <=> [Glycine cleavage system H]-N6-octanoyl-L-lysine + Acyl-carrier protein (R12428, EC 2.3.1.181). Catalysed by lipoyl(octanoyl) transferase: lipB.
Step 4: [Glycine cleavage system H]-N6-octanoyl-L-lysine => Dihydrolipoylprotein. [Glycine cleavage system H]-N6-octanoyl-L-lysine + [Fe-S] cluster scaffold protein carrying a [4Fe-4S]2+ cluster + 2 S-Adenosyl-L-methionine + 2 Reduced [2Fe-2S] ferredoxin + 8 H+ <=> Dihydrolipoylprotein + [Fe-S] cluster scaffold protein + 2 Hydrogen sulfide + 4 Fe2+ + 2 L-Methionine + 2 5'-Deoxyadenosine + 2 Oxidized [2Fe-2S] ferredoxin (R12424, EC 2.8.1.8). Catalysed by lipoyl synthase: lipA.

[Reaction sequence 12 (genes listed for only part of it)]
Step 1: Uroporphyrinogen III => Precorrin 2. 2 S-Adenosyl-L-methionine + Uroporphyrinogen III <=> 2 S-Adenosyl-L-homocysteine + Precorrin 2 (R03194, EC 2.1.1.107). Catalysed by uroporphyrin-III C-methyltransferase: cysG (AM1_4366); uroporphyrinogen III methyltransferase / synthase: AM1_4654.
Step 2: Precorrin 2 => Sirohydrochlorin. Reaction R03947. No gene is listed for this step.
Step 3: Sirohydrochlorin => Cobalt-sirohydrochlorin. Sirohydrochlorin + Cobalt ion <=> Cobalt-sirohydrochlorin + 2 H+ (R05807, EC 4.99.1.3). Catalysed by sirohydrochlorin cobaltochelatase: AM1_2009, AM1_4365.
Step 4: Cobalt-sirohydrochlorin => Cobalt-factor III. Cobalt-sirohydrochlorin + S-Adenosyl-L-methionine <=> Cobalt-factor III + S-Adenosyl-L-homocysteine (R05808, EC 2.1.1.151). Catalysed by precorrin-2/cobalt-factor-2 C20-methyltransferase: cobF (AM1_1842).
Step 5: Cobalt-factor III => Cobalt-precorrin 4. S-Adenosyl-L-methionine + Cobalt-factor III + Reduced acceptor <=> S-Adenosyl-L-homocysteine + Cobalt-precorrin 4 + Acceptor (R11580, EC 2.1.1.272). Catalysed by cobalt-precorrin 5A hydrolase / cobalt-factor III methyltransferase / precorrin-3B C17-methyltransferase: AM1_4688.
Step 6: Cobalt-precorrin 4 => Cobalt-precorrin 5A. Cobalt-precorrin 4 + S-Adenosyl-L-methionine <=> Cobalt-precorrin 5A + S-Adenosyl-L-homocysteine (R05810, EC 2.1.1.271). Catalysed by precorrin-4/cobalt-precorrin-4 C11-methyltransferase: cobM (AM1_4582).
Step 7: Cobalt-precorrin 5A => Cobalt-precorrin 5B. Cobalt-precorrin 5A + H2O <=> Cobalt-precorrin 5B + Acetaldehyde (R07772, EC 3.7.1.12). Catalysed by cobalt-precorrin 5A hydrolase / cobalt-factor III methyltransferase / precorrin-3B C17-methyltransferase: AM1_4688.
Step 8: Cobalt-precorrin 5B => Cobalt-precorrin 6. Cobalt-precorrin 5B + S-Adenosyl-L-methionine <=> Cobalt-precorrin 6 + S-Adenosyl-L-homocysteine (R07773, EC 2.1.1.195). Catalysed by cobalt-precorrin-5B (C1)-methyltransferase: cbiD (AM1_4427).
Step 9: Cobalt-precorrin 6 => Cobalt-dihydro-precorrin 6. Cobalt-precorrin 6 + NADH + H+ <=> Cobalt-dihydro-precorrin 6 + NAD+ (R05812, EC 1.3.1.106). Catalysed by precorrin-6A/cobalt-precorrin-6A reductase: cobK (AM1_2859).
Step 10: Cobalt-dihydro-precorrin 6 => Cobalt-precorrin 7. Cobalt-dihydro-precorrin 6 + S-Adenosyl-L-methionine <=> Cobalt-precorrin 7 + S-Adenosyl-L-homocysteine + CO2 (R07774, EC 2.1.1.196). Catalysed by precorrin-6B C5,15-methyltransferase / cobalt-precorrin-6B C5,C15-methyltransferase: AM1_3665; cobalt-precorrin-6B (C15)-methyltransferase: cbiT (AM1_2635).
Step 11: Cobalt-precorrin 7 => Cobalt-precorrin 8. Cobalt-precorrin 7 + S-Adenosyl-L-methionine <=> Cobalt-precorrin 8 + S-Adenosyl-L-homocysteine (R07775, EC 2.1.1.289). Catalysed by precorrin-6B C5,15-methyltransferase / cobalt-precorrin-6B C5,C15-methyltransferase: AM1_3665.
Step 12: Cobalt-precorrin 8 <=> Cobyrinate (R05814, EC 5.4.99.60). Catalysed by precorrin-8X/cobalt-precorrin-8 methylmutase: AM1_3664.
Step 13: Cobyrinate => Cob(II)yrinate a,c diamide. Cobyrinate + 2 L-Glutamine + 2 ATP + 2 H2O <=> Cob(II)yrinate a,c diamide + 2 L-Glutamate + 2 ADP + 2 Orthophosphate (R05815, EC 6.3.5.11). Catalysed by cobyrinic acid a,c-diamide synthase: cobB (AM1_2881).

[Reaction sequence 13 (genes listed for only part of it)]
Step 1: Uroporphyrinogen III => Precorrin 2. Reaction R03194 (cysG, AM1_4654), as in step 1 of reaction sequence 12.
Step 2: Precorrin 2 => Precorrin 3A. S-Adenosyl-L-methionine + Precorrin 2 <=> S-Adenosyl-L-homocysteine + Precorrin 3A + H+ (R03948, EC 2.1.1.130). Catalysed by precorrin-2/cobalt-factor-2 C20-methyltransferase: cobF.
Step 3: Precorrin 3A => Precorrin 3B. Reaction R05217. No gene is listed for this step.
Step 4: Precorrin 3B => Precorrin 4. S-Adenosyl-L-methionine + Precorrin 3B <=> S-Adenosyl-L-homocysteine + Precorrin 4 (R05180, EC 2.1.1.131). Catalysed by cobalt-precorrin 5A hydrolase / cobalt-factor III methyltransferase / precorrin-3B C17-methyltransferase: AM1_4688.
Step 5: Precorrin 4 => Precorrin 5. S-Adenosyl-L-methionine + Precorrin 4 <=> S-Adenosyl-L-homocysteine + Precorrin 5 (R05181, EC 2.1.1.133). Catalysed by precorrin-4/cobalt-precorrin-4 C11-methyltransferase: cobM.
Step 6: Precorrin 5 => Precorrin 6X. Reaction R05219. No gene is listed for this step.
Step 7: Precorrin 6X => Precorrin 6Y. Precorrin 6Y + NADP+ <=> Precorrin 6X + NADPH + H+ (R05150, EC 1.3.1.54). Catalysed by precorrin-6A/cobalt-precorrin-6A reductase: cobK.
Step 8: Precorrin 6Y => Precorrin 8X. 2 S-Adenosyl-L-methionine + Precorrin 6Y <=> 2 S-Adenosyl-L-homocysteine + Precorrin 8X + CO2 (R05149, EC 2.1.1.132). Catalysed by precorrin-6B C5,15-methyltransferase / cobalt-precorrin-6B C5,C15-methyltransferase: AM1_3665.
Step 9: Precorrin 8X <=> Hydrogenobyrinate (R05177, EC 5.4.99.61). Catalysed by precorrin-8X/cobalt-precorrin-8 methylmutase: AM1_3664.

This pathway is Biosynthesis of cofactors - Acaryochloris marina.
KEGG pathway amr01240
Class: Pathway map
